Model Exported from COBRA Toolbox (duartetorreserick/Genome-scale_metabolic_reconstruction): jasmonoyl-amino acid conjugates biosynthesis I
Organism: an organism or community that the file does not name
3 reactions and 5 genes.
The model file names no subsystems; reactions are grouped by the subsystem or pathway that their identifiers have in BiGG, VMH, KEGG or MetaCyc, so a group may be only a fragment of its pathway.

- ATP + (-)-jasmonate + L-isoleucine → H+ + AMP + diphosphate + (-)-jasmonoyl-L-isoleucine in the cytosol. RXN-10435 (EC 6.3.-.-), encoded by G_PHVUL.009G127200 or G_PHVUL.006G110900 or G_PHVUL.011G113000 or G_PHVUL.005G106500 or G_PHVUL.010G111400.
- ATP + L-valine + jasmonic acid → H+ + AMP + diphosphate + a jasmonate-valine in the cytosol. RXN-10457, no gene assigned.
- ATP + L-isoleucine + jasmonic acid → H+ + AMP + diphosphate + Jasmonoyl-Isoleucines in the cytosol. RXN-10435, no gene assigned.